iQY1018 (faepimnipa/GEMs_bacteria): Pantothenate and CoA biosynthesis
Organism: an organism or community that the file does not name
12 reactions and 12 genes.
The model file names no subsystems; reactions are grouped by the subsystem or pathway that their identifiers have in BiGG, VMH, KEGG or MetaCyc, so a group may be only a fragment of its pathway.

1. 2,3-Dihydroxy-3-methylbutanoate:NADP+ oxidoreductase (isomerizing), EC 1.1.1.86
   NADPH + H+ + ALCTT ⇌ NADP + 2,3-Dihydroxy-isovalerate  (cytosol)
   Genes: PST_3256

2. 2,3-Dihydroxy-3-methylbutanoate hydro-lyase, EC 4.2.1.9
   2,3-Dihydroxy-isovalerate → H2O + 3-Methyl-2-oxobutanoate  (cytosol)
   Genes: PST_4012 or PST_0610

3. 5,10-Methylenetetrahydrofolate:3-methyl-2-oxobutanoate, EC 2.1.2.11
   H2O + 3-Methyl-2-oxobutanoate + 5-10-Methylenetetrahydrofolate ⇌ Tetrahydrofolate + 2-Dehydropantoate  (cytosol)
   Genes: PST_3296

4. (R)-Pantoate:NADP+ 2-oxidoreductase, EC 1.1.1.169
   NADP + Pantoate ⇌ NADPH + H+ + 2-Dehydropantoate  (cytosol)
   Genes: PST_3155 or PST_2025 or PST_3256

5. ATP:pantothenate 4'-phosphotransferase, EC 2.7.1.33
   ATP + PAN → ADP + 4-phosphopantothenate + H+  (cytosol)
   Genes: PST_0764

6. phosphopantothenate-cysteine ligase, EC 6.3.2.5
   CTP + L-Cysteine + 4-phosphopantothenate → PPi + CMP + (R)-4'-Phosphopantothenoyl-L-cysteine + 2 H+  (cytosol)
   Genes: PST_0472

7. N-[(R)-4'-Phosphopantothenoyl]-L-cysteine carboxy-lyase, EC 4.1.1.36
   H+ + (R)-4'-Phosphopantothenoyl-L-cysteine → CO2 + Phosphopantetheine  (cytosol)
   Genes: PST_0472

8. ATP:pantetheine-4'-phosphate adenylyltransferase, EC 2.7.7.3
   ATP + Phosphopantetheine ⇌ PPi + Dephospho-CoA  (cytosol)
   Genes: PST_4002

9. ATP:dephospho-CoA 3'-phosphotransferase, EC 2.7.1.24
   ATP + Dephospho-CoA → ADP + CoA + H+  (cytosol)
   Genes: PST_1058

10. (R)-4'-Phosphopantothenate:L-cysteine ligase, EC 6.3.2.5
   ATP + L-Cysteine + 4-phosphopantothenate → PPi + AMP + (R)-4'-Phosphopantothenoyl-L-cysteine + 2 H+  (cytosol)
   Genes: PST_0472

11. [Acyl-carrier-protein] 4'-pantetheine-phosphohydrolase, EC 3.1.4.14
   H2O + ACP → Phosphopantetheine + apo-ACP  (cytosol)
   Genes: PST_1140

12. CoA:apo-[acyl-carrier-protein] pantetheinephosphotransferase, EC 2.7.8.7
   CoA + apo-ACP ⇌ Adenosine 3-5-bisphosphate + ACP  (cytosol)
   Genes: PST_2504

Genes: PST_1058, PST_0472, PST_1140, PST_4012, PST_0610, PST_2504, PST_3256, PST_3296, PST_4002, PST_3155, PST_2025, PST_0764